Path2Models BMID000000140787: Glyoxylate and dicarboxylate metabolism
Organism: Dyadobacter fermentans (strain ATCC 700827 / DSM 18053 / NS114)
30 reactions and 48 genes.
The model assigns no subsystems; reactions are grouped by the KEGG pathway of their KEGG reaction, so a group may be only a fragment of its pathway. Arrows are two-way because the pipeline did not curate directions.

- H2O + cis-aconitate(3-) <-> isocitrate(3-) in the intracellular. isocitrate hydro-lyase (cis-aconitate-forming) (EC 4.2.1.3), encoded by Dfer_1208 or Dfer_1209. KEGG R01900.
- H2O + cis-aconitate(3-) <-> citrate in the intracellular. citrate hydro-lyase (cis-aconitate-forming) (EC 4.2.1.3, 4.2.1.4), encoded by Dfer_1208 or Dfer_1209 or MetaCyc_GI24_1215_MONOMER or MetaCyc_GI24_1214_MONOMER. KEGG R01325.
- H2O + acetyl-CoA(4-) + oxaloacetate <-> H(+) + CoA + citrate in the intracellular. acetyl-CoA:oxaloacetate C-acetyltransferase (thioester-hydrolysing) (EC 2.3.3.1, 2.3.3.3, 4.1.3.7), encoded by Dfer_0554 or MetaCyc_GI24_557_MONOMER. KEGG R00351.
- CoA + acetoacetyl-CoA(4-) <-> 2 acetyl-CoA(4-) in the intracellular. Acetyl-CoA:acetyl-CoA C-acetyltransferase (EC 2.3.1.16, 2.3.1.9), encoded by Dfer_2430. KEGG R00238.
- H(+) + L-glutamine zwitterion + ADP + phosphate <-> NH4(+) + ATP + L-glutamate in the intracellular. L-Glutamate:ammonia ligase (ADP-forming) (EC 6.3.1.2), encoded by Dfer_0446 or Dfer_0448 or Dfer_4670 or MetaCyc_GI24_447_MONOMER or MetaCyc_GI24_4712_MONOMER or MetaCyc_GI24_449_MONOMER. KEGG R00253.
- 2 H(+) + 2 reduced ferredoxin + 2-oxoglutarate + L-glutamine zwitterion <-> 2 oxidized ferredoxin + 2 L-glutamate in the intracellular. L-glutamate:ferredoxin oxidoreductase (transaminating) (EC 1.4.7.1), encoded by MetaCyc_GI24_5050_MONOMER or MetaCyc_GI24_5526_MONOMER or MetaCyc_GI24_5527_MONOMER. KEGG R00021.
- glycine + (6S)-5,6,7,8-tetrahydrofolate + NAD(+) <-> NADH(2-) + CO(2) + NH4(+) + (6R)-5,10-methylenetetrahydrofolate in the intracellular. glycine synthase (EC 1.4.4.2, 1.8.1.4, 2.1.2.10), encoded by Dfer_4466 or Dfer_4550 or MetaCyc_GI24_4589_MONOMER. KEGG R01221.
- formate + NAD(+) <-> NADH(2-) + CO(2) in the intracellular. Formate:NAD+ oxidoreductase (EC 1.2.1.2), encoded by MetaCyc_GI24_2674_MONOMER. KEGG R00519.
- H(+) + NADH(2-) + oxaloacetate <-> NAD(+) + (S)-malate in the intracellular. (S)-malate:NAD+ oxidoreductase (EC 1.1.1.299, 1.1.1.37, 1.1.1.38), encoded by Dfer_4459 or MetaCyc_GI24_4480_MONOMER. KEGG R00342.
- H(+) + NADH(2-) + 3-hydroxypyruvate <-> D-glycerate + NAD(+) in the intracellular. D-Glycerate:NAD+ 2-oxidoreductase (EC 1.1.1.26, 1.1.1.29, 1.1.1.79, 1.1.1.81), encoded by Dfer_4232. KEGG R01388.
- H(+) + 3-phospho-D-glycerate + ADP <-> D-glycerate + ATP in the intracellular. ATP:(R)-glycerate 3-phosphotransferase (EC 2.7.1.31), encoded by Dfer_5030 or MetaCyc_GI24_5072_MONOMER. KEGG R01514.
- H(+) + NADH(2-) + 2-hydroxy-3-oxopropanoate <-> D-glycerate + NAD(+) in the intracellular. (R)-Glycerate:NAD+ oxidoreductase (EC 1.1.1.-, 1.1.1.60), encoded by Dfer_1409. KEGG R01745.
- H(+) + 2-hydroxy-3-oxopropanoate + NADPH <-> D-glycerate + NADP(+) in the intracellular. (R)-Glycerate:NADP+ oxidoreductase (EC 1.1.1.60), encoded by Dfer_1409 or MetaCyc_GI24_1415_MONOMER. KEGG R01747.
- H(+) + 3-hydroxypyruvate + NADPH <-> D-glycerate + NADP(+) in the intracellular. D-Glycerate:NADP+ 2-oxidoreductase (EC 1.1.1.79, 1.1.1.81, 1.1.1.92), encoded by Dfer_4232. KEGG R01392.
- H(+) + NADPH + glyoxylate <-> glycolate + NADP(+) in the intracellular. glycolate:NADP+ oxidoreductase (EC 1.1.1.26, 1.1.1.79), encoded by Dfer_4232. KEGG R00465.
- H(+) + NADH(2-) + glyoxylate <-> glycolate + NAD(+) in the intracellular. Glycolate:NAD+ oxidoreductase (EC 1.1.1.26, 1.1.1.29, 1.1.1.79), encoded by Dfer_4232. KEGG R00717.
- hydrogen peroxide + glyoxylate <-> glycolate + dioxygen in the intracellular. Glycolate:oxygen 2-oxidoreductase (EC 1.1.3.-, 1.1.3.15), encoded by Dfer_4232. KEGG R00475.
- AH2 + glyoxylate <-> glycolate + an oxidized electron acceptor in the intracellular. glycolate:acceptor 2-oxidoreductase (EC 1.1.99.14), encoded by Dfer_4232. KEGG R00476.
- 2 H(+) + 3-phospho-D-glycerate + 2-phosphonatoglycolate(3-) <-> D-ribulose 1,5-bisphosphate(4-) + dioxygen in the intracellular. D-Ribulose 1,5-bisphosphate oxygenase (EC 4.1.1.-, 4.1.1.39), encoded by Dfer_2138 or Dfer_3354. KEGG R03140.
- 2 H2O + dioxygen <-> 2 hydrogen peroxide in the intracellular. hydrogen-peroxide:hydrogen-peroxide oxidoreductase (EC 1.11.1.21, 1.11.1.6), encoded by Dfer_1801 or Dfer_5573 or MetaCyc_GI24_623_MONOMER or MetaCyc_GI24_519_MONOMER or MetaCyc_GI24_1686_MONOMER or MetaCyc_GI24_1807_MONOMER or MetaCyc_GI24_5624_MONOMER. KEGG R00009.
- (6R)-5,10-methylenetetrahydrofolate + H2O + glycine <-> L-serine + (6S)-5,6,7,8-tetrahydrofolate in the intracellular. 5,10-Methylenetetrahydrofolate:glycine hydroxymethyltransferase (EC 2.1.2.1), encoded by Dfer_3814 or Dfer_4550 or MetaCyc_GI24_3843_MONOMER. KEGG R00945.
- L-serine + glyoxylate <-> glycine + 3-hydroxypyruvate in the intracellular. L-Serine:glyoxylate aminotransferase (EC 2.6.1.45), encoded by Dfer_3814. KEGG R00588.
- 3-hydroxypyruvate <-> 2-hydroxy-3-oxopropanoate in the intracellular. hydroxypyruvate aldose-ketose-isomerase (EC 5.3.1.22), encoded by Dfer_1032 or Dfer_1033 or Dfer_3054. KEGG R01394.
- H2O + 10-formyltetrahydrofolate(2-) <-> H(+) + formate + (6S)-5,6,7,8-tetrahydrofolate in the intracellular. 10-Formyltetrahydrofolate amidohydrolase (EC 3.5.1.10), encoded by Dfer_3669 or MetaCyc_GI24_3689_MONOMER. KEGG R00944.
- succinyl-CoA(5-) <-> (R)-methylmalonyl-CoA(5-) in the intracellular. (R)-Methylmalonyl-CoA CoA-carbonylmutase (EC 5.4.99.2), encoded by Dfer_5804. KEGG R00833.
- (R)-methylmalonyl-CoA(5-) <-> (S)-methylmalonyl-CoA(5-) in the intracellular. Methylmalonyl-CoA epimerase (EC 5.1.99.1), encoded by Dfer_3197. KEGG R02765.
- H(+) + (S)-methylmalonyl-CoA(5-) + ADP + phosphate <-> ATP + bicarbonate + propionyl-CoA(4-) in the intracellular. Propanoyl-CoA:carbon-dioxide ligase (ADP-forming) (EC 6.4.1.3), encoded by Dfer_2974. KEGG R01859.
- pyruvate + glyoxylate <-> 4-hydroxy-2-oxoglutarate(2-) in the intracellular. 4-hydroxy-2-oxoglutarate glyoxylate-lyase (pyruvate-forming) (EC 4.1.1.3, 4.1.2.14, 4.1.3.16), encoded by Dfer_1016 or Dfer_4126. KEGG R00470.
- (2S)-ethylmalonyl-CoA <-> (S)-ethylmalonyl-CoA in the intracellular. (2S)-ethylmalonyl-CoA epimerase (EC 5.1.99.1), encoded by Dfer_3197. KEGG R09979.
- H2O + crotonoyl-CoA(4-) <-> (R)-3-hydroxybutanoyl-CoA(4-) in the intracellular. (3R)-3-Hydroxybutanoyl-CoA hydro-lyase (EC 1.1.1.36, 4.2.1.55), no gene assigned. KEGG R03027.